iJO1366 (dn8-bit/Muacc): Glutamate Metabolism
Organism: Escherichia coli str. K-12 substr. MG1655
6 reactions and 11 genes.

- H2O + L-Glutamine => Ammonium + L-Glutamate in the periplasm. glutaminase (EC 3.5.1.2), encoded by ansB [b2957].
- NADP+ + H2O + L-Glutamate <=> H+ + NADPH + Ammonium + 2-Oxoglutarate in the cytoplasm. glutamate dehydrogenase (NADP) (EC 1.4.1.4), encoded by gdhA [b1761].
- H+ + NADPH + 2-Oxoglutarate + L-Glutamine => NADP+ + 2 L-Glutamate in the cytoplasm. glutamate synthase (NADPH) (EC 1.4.1.13), encoded by gltB [b3212] and gltD [b3213].
- H+ + L-Glutamate => CO2 + 4-Aminobutanoate in the cytoplasm. Glutamate Decarboxylase (EC 4.1.1.15), encoded by gadA [b3517] or gadB [b1493].
- ATP + Ammonium + L-Glutamate => H+ + Phosphate + L-Glutamine + ADP in the cytoplasm. glutamine synthetase (EC 6.3.1.2), encoded by glnA [b3870] or puuA [b1297].
- H2O + L-Glutamine => Ammonium + L-Glutamate in the cytoplasm. glutaminase (EC 3.5.1.2), encoded by (pabB [b1812] or glsA [b0485]) or glsB [b1524].